Protein export - Peptoniphilus sp. GNH
KEGG pathway amei03060
Organism: Peptoniphilus sp. GNH (Prokaryotes > Bacteria > other Bacillota > Peptoniphilus)
The steps and any description are KEGG's general ones. This genome's genes are matched to them by orthology.
Class: Genetic Information Processing > Folding, sorting and degradation

Genes:
* secY (LV469_07540): preprotein translocase subunit SecY [K03076]
* secE (LV469_03990): preprotein translocase subunit SecE [K03073]
* secG (LV469_06240): preprotein translocase subunit SecG [K03075]
* yajC (LV469_02230): preprotein translocase subunit YajC [K03210]
* LV469_06775: YidC/Oxa1 family membrane protein insertase [K03217]
* secA (LV469_08325): preprotein translocase subunit SecA [K03070; EC 7.4.2.8]
* ffh (LV469_01885): signal recognition particle protein [K03106; EC 3.6.5.4]
* ftsY (LV469_02570): signal recognition particle-docking protein FtsY [K03110]
* lepB (LV469_03395): signal peptidase I [K03100; EC 3.4.21.89]
* lepB (LV469_07860): signal peptidase I [K03100; EC 3.4.21.89]
* lspA (LV469_02135): signal peptidase II [K03101; EC 3.4.23.36]
